Terpenoid backbone biosynthesis in an organism or community that the file does not name
Subsystem of Eubacterium_5 (cgj-tang/MAMBO_MCMC_run), a genome-scale metabolic model of an organism or community that the file does not name. It holds 5 reactions and 4 genes.
The model file names no subsystems; reactions are grouped by the subsystem or pathway that their identifiers have in BiGG, VMH, KEGG or MetaCyc, so a group may be only a fragment of its pathway.

reaction | equation | compartment | EC | gene rule | PMID
ATP:(R)-5-diphosphomevalonate carboxy-lyase (dehydrating) | ATP + 5-diphosphomevalonate => ADP + Phosphate + CO2 + Isopentenyldiphosphate | cytosol_0 | 4.1.1.33 | kb|g.1781.peg.786 | -
Isopentenyl-diphosphate delta3-delta2-isomerase | Isopentenyldiphosphate <=> DMAPP | cytosol_0 | 5.3.3.2 | kb|g.1781.peg.626 | -
Dimethylallyl-diphosphate:isopentenyl-diphosphate | Isopentenyldiphosphate + DMAPP <=> PPi + Geranyldiphosphate | cytosol_0 | 2.5.1.1 | unknown gene and (kb|g.1781.peg.16) and unknown genes | -
Geranyl-diphosphate:isopentenyl-diphosphate geranyltrans-transferase | Isopentenyldiphosphate + Geranyldiphosphate <=> PPi + Farnesyldiphosphate | cytosol_0 | 2.5.1.10 | unknown gene and (kb|g.1781.peg.16) and unknown genes | -
ATP:(R)-mevalonate 5-phosphotransferase | ATP + Mevalonic acid <=> ADP + 5-phosphomevalonate | cytosol_0 | 2.7.1.36 | kb|g.1781.peg.957 | -